L-valine degradation I in an organism or community that the file does not name
Subsystem of GCA_000018045.1 (dienerlab/2026_strain_course), a genome-scale metabolic model of an organism or community that the file does not name. It holds 15 reactions and 17 genes.

1. L-Leucine:2-oxoglutarate aminotransferase, EC 2.6.1.6, 2.6.1.42
   2-Oxoglutarate + L-Leucine ⇌ L-Glutamate + 4MOP  (cytosol)
   Genes: CP000822_1_1771 or CP000822_1_3212 or CP000822_1_90

2. L-Valine:2-oxoglutarate aminotransferase, EC 2.6.1.6, 2.6.1.42
   2-Oxoglutarate + L-Valine ⇌ L-Glutamate + 3-Methyl-2-oxobutanoate  (cytosol)
   Genes: CP000822_1_1771 or CP000822_1_3212 or CP000822_1_90

3. L-Isoleucine:2-oxoglutarate aminotransferase, EC 2.6.1.6, 2.6.1.42
   2-Oxoglutarate + L-Isoleucine ⇌ L-Glutamate + 3MOP  (cytosol)
   Genes: CP000822_1_1771 or CP000822_1_3212 or CP000822_1_90

4. L-3-Amino-isobutanoate:2-oxoglutarate aminotransferase, EC 2.6.1.22
   2-Oxoglutarate + L-3-Amino-isobutyrate ⇌ L-Glutamate + 3-Oxo-2-methylpropanoate  (cytosol)
   Genes: CP000822_1_3339 or CP000822_1_4056

5. 2-Methyl-3-oxopropanoate:NAD+ oxidoreductase (CoA-propanoylating), EC 1.2.1.27
   NAD + CoA + 3-Oxo-2-methylpropanoate → CO2 + NADH + Propionyl-CoA  (cytosol)
   Genes: CP000822_1_1206 or CP000822_1_1231 or CP000822_1_1289 or CP000822_1_2136 or CP000822_1_3325 or CP000822_1_3338 or CP000822_1_3857 or CP000822_1_4186

6. 3-Oxopropanoate:NAD+ oxidoreductase (decarboxylating, CoA-acetylating), EC 1.2.1.27
   H2O + NAD + CoA + 3-Oxo-2-methylpropanoate → H+ + NADH + H2CO3 + Propionyl-CoA  (cytosol)
   Genes: CP000822_1_1206 or CP000822_1_1231 or CP000822_1_1289 or CP000822_1_2136 or CP000822_1_3325 or CP000822_1_3338 or CP000822_1_3857 or CP000822_1_4186

7. (S)-3-methyl-2-oxopentanoate:NAD+ 2-oxidoreductase (CoA-methylbutanoylating), EC 1.2.1.25
   NAD + CoA + 3MOP → CO2 + NADH + 2-Methylbutyryl-CoA  (cytosol)
   Genes: CP000822_1_2008

8. 3-methyl-2-oxobutanoate:NAD+ oxidoreductase (CoA-mehtylpropanoylating), EC 1.2.1.25
   NAD + CoA + 3-Methyl-2-oxobutanoate → CO2 + NADH + Isobutyryl-CoA  (cytosol)
   Genes: CP000822_1_2008

9. 4-methyl-2-oxopentanoate:NAD+ oxidoreductase (CoA-mehtylpropanoylating), EC 1.2.1.25
   NAD + CoA + 4MOP → CO2 + NADH + Isovaleryl-CoA  (cytosol)
   Genes: CP000822_1_2008

10. (S)-3-Hydroxybutanoyl-CoA hydro-lyase, EC 4.2.1.150
   (S)-3-Hydroxybutyryl-CoA ⇌ H2O + Crotonyl-CoA  (cytosol)

11. (3R)-3-Hydroxybutanoyl-CoA hydro-lyase, EC 4.2.1.150
   (R)-3-Hydroxybutanoyl-CoA ⇌ H2O + Crotonyl-CoA  (cytosol)

12. rxn03874, EC 4.2.1.150
   H2O + H+ + Crotonyl-CoA ⇌ 3-Hydroxybutanoyl-CoA  (cytosol)

13. (S)-3-Hydroxyisobutyryl-CoA hydro-lyase, EC 4.2.1.17
   H2O + Methacrylyl-CoA ⇌ (S)-3-Hydroxyisobutyryl-CoA  (cytosol)
   Genes: CP000822_1_155 or CP000822_1_370

14. 3-Hydroxy-2-methylpropanoate:NAD+ oxidoreductase, EC 1.1.1.35
   NAD + (2R)-3-hydroxy-2-methylpropanoate ⇌ H+ + NADH + (2S)-2-methyl-3-oxopropanoate  (cytosol)
   Genes: CP000822_1_155 or CP000822_1_370 or CP000822_1_722

15. (S)-Methylmalonate semialdehyde:NAD+ oxidoreductase (CoA-propanoylating), EC 1.2.1.27
   NAD + CoA + (2S)-2-methyl-3-oxopropanoate → CO2 + NADH + Propionyl-CoA  (cytosol)
   Genes: CP000822_1_1206 or CP000822_1_1231 or CP000822_1_1289 or CP000822_1_2136 or CP000822_1_3325 or CP000822_1_3338 or CP000822_1_3857 or CP000822_1_4186

Genes: CP000822_1_1206, CP000822_1_1231, CP000822_1_1289, CP000822_1_2136, CP000822_1_3325, CP000822_1_3338, CP000822_1_3857, CP000822_1_4186, CP000822_1_1771, CP000822_1_3212, CP000822_1_90, CP000822_1_2008, CP000822_1_3339, CP000822_1_4056, CP000822_1_155, CP000822_1_370, CP000822_1_722